One subsystem of KBase model GCF_000010065.1, a genome-scale metabolic model of Synechococcus elongatus PCC 6301: 8 reactions and 22 genes.
The model file names no subsystems; reactions are grouped by the subsystem or pathway that their identifiers have in BiGG, VMH, KEGG or MetaCyc, so a group may be only a fragment of its pathway.

reaction | equation | compartment | EC | gene rule | PMID
Cadmium-translocating P-type ATPase | H2O [cytosol] + ATP [cytosol] + Cd2+ [cytosol] → ADP [cytosol] + Phosphate [cytosol] + H+ [cytosol] + Cd2+ [extracellular space] | several | 3.6.3.3, 3.6.3.46, 3.A.3.-.- | SYC_RS00155 and SYC_RS09485 | -
phosphate-transporting ATPase | H2O [cytosol] + ATP [cytosol] + Phosphate [extracellular space] ⇌ ADP [cytosol] + 2 Phosphate [cytosol] + H+ [cytosol] | several | 3.6.3.27, 3.A.1.7.-, 7.3.2.1 | SYC_RS00540 and SYC_RS08850 and SYC_RS08860 and SYC_RS08840 and SYC_RS08845 and SYC_RS08855 | -
zinc transport via ABC system | H2O [cytosol] + ATP [cytosol] + Zn2+ [extracellular space] → ADP [cytosol] + Phosphate [cytosol] + Zn2+ [cytosol] + H+ [cytosol] | several | 3.A.1.15.-, 7.2.2.s | SYC_RS01220 and SYC_RS01225 and SYC_RS01230 | -
K(+)-importing ATPase | H2O [cytosol] + ATP [cytosol] + K+ [extracellular space] → ADP [cytosol] + Phosphate [cytosol] + H+ [cytosol] + K+ [cytosol] | several | 3.6.3.10, 3.6.3.12, 7.2.2.d | SYC_RS12750 or SYC_RS12755 or SYC_RS12745 | -
sulfate-transporting ATPase | H2O [cytosol] + ATP [cytosol] + Sulfate [extracellular space] → ADP [cytosol] + Phosphate [cytosol] + Sulfate [cytosol] + H+ [cytosol] | several | 3.6.3.25 | SYC_RS12700 and SYC_RS12695 and SYC_RS12690 and SYC_RS12670 and SYC_RS12675 and SYC_RS12495 and SYC_RS12660 and SYC_RS12665 | -
ATP phosphohydrolase (ferric-ion-transporting) | H2O [cytosol] + ATP [cytosol] + fe3 [extracellular space] → ADP [cytosol] + Phosphate [cytosol] + H+ [cytosol] + fe3 [cytosol] | several | 3.6.3.30, 7.2.2.e | - | -
Mercury (Hg+2) ABC transporter | H2O [cytosol] + ATP [cytosol] + Hg2+ [cytosol] → ADP [cytosol] + Phosphate [cytosol] + H+ [cytosol] + Hg2+ [extracellular space] | several | - | SYC_RS00155 and SYC_RS09485 | -
thiosulfate transport via ABC system | H2O [cytosol] + ATP [cytosol] + H2S2O3 [extracellular space] → ADP [cytosol] + Phosphate [cytosol] + H+ [cytosol] + H2S2O3 [cytosol] | several | 3.6.3.25, 7.3.2.d | (SYC_RS12670 and SYC_RS12695 and SYC_RS12495) or SYC_RS12700 | -

Subsystem: Inorganic Ion Transport and Metabolism